Toluene degradation - Sphingomonas sp. LK11
KEGG pathway splk00623
Organism: Sphingomonas sp. LK11 (Prokaryotes > Bacteria > Alphaproteobacteria > Sphingomonas)
Projected from a reference pathway through KEGG orthologs, so not all of it need apply to this organism.
Class: Metabolism > Xenobiotics biodegradation and metabolism

[Reactions]
3-Chloro-2-methyldienelactone => 3-Chloro-2-methylmaleylacetate. 3-Chloro-2-methyldienelactone + H2O <=> 3-Chloro-2-methylmaleylacetate (R09220, EC 3.1.1.45). Catalysed by carboxymethylenebutenolidase: AV944_02390, AV944_15980, AV944_04495.
2-Chloro-5-methyl-cis-dienelactone => 2-Chloro-5-methylmaleylacetate. 2-Chloro-5-methyl-cis-dienelactone + H2O <=> 2-Chloro-5-methylmaleylacetate (R09222, EC 3.1.1.45). Catalysed by carboxymethylenebutenolidase: AV944_02390, AV944_15980, AV944_04495.
